2-Acyl-sn-glycero-3-phosphoglycerol (N-C14:1) metabolism (SMP0677053)

Organism: Escherichia coli (strain ATCC 8739 / DSM 1576 / Crooks)
Category: Metabolite Pathway / Metabolic
Propagated by homology from SMP0653534

Summary
The metabolism of 1-Acyl-sn-glycero-3-phosphoethanolamine compounds represents a tightly coordinated sequence of biosynthetic and degradative processes that connect lipid metabolism with central carbon pathways such as glycolysis. The pathway typically begins with the formation of glycerol 3-phosphate, generated through the NADPH-dependent reduction of dihydroxyacetone phosphate (DHAP) by glycerol-3-phosphate dehydrogenase, linking the lipid pathway to glycolytic intermediates. This glycerol 3-phosphate then serves as a foundational scaffold for phospholipid biosynthesis. In the first acylation step, glycerol-3-phosphate acyltransferase transfers an acyl group from a corresponding acyl-CoA (such as lauroyl-, myristoyl-, or palmitoyl-CoA) to the sn-1 position, producing a lysophosphatidic acid (LysoPA) species. A second acyl chain, typically unsaturated, is added at the sn-2 position by 1-acylglycerol-3-phosphate O-acyltransferase, forming a fully acylated phosphatidic acid (PA). This PA is then activated by CDP-diglyceride synthetase using cytidine triphosphate (CTP) to yield CDP-diacylglycerol (CDP-DG), a key intermediate in the biosynthesis of phospholipids. Through the action of phosphatidylserine synthase, L-serine is incorporated to form phosphatidylserine (PS), which is subsequently decarboxylated by phosphatidylserine decarboxylase to produce phosphatidylethanolamine (PE). This PE can then undergo N-acylation of its ethanolamine headgroup, catalyzed by phospholipase A1, which transfers an additional acyl group (often saturated) from an acyl-CoA to form 1-Acyl-sn-glycero-3-phosphoethanolamine (N-acyl-PE). At this point, the N-acyl-PE molecule may function as a membrane-associated signaling or structural lipid. However, it can also be routed back into central metabolism. Glycerophosphoryl diester phosphodiesterase hydrolyzes the compound to yield 1-acyl-sn-glycerol 3-phosphate, ethanolamine, and a proton. The liberated ethanolamine is further catabolized by ethanolamine ammonia-lyase, which converts it into acetaldehyde and ammonia. Acetaldehyde is then oxidized by acetaldehyde dehydrogenase in the presence of NAD⁺ and Coenzyme A to form acetyl-CoA, a core metabolic intermediate that feeds directly into the TCA cycle or glycolysis via the acetyl-CoA.

References
PMID 8041620, PMID 9278503, PMID 16738553, PMID 10074094, PMID 6251087, PMID 6997313, PMID 1557036, PMID 2995358, PMID 2002065, PMID 9205837, PMID 3042771, PMID 7610040, PMID 1851953, PMID 2829735